B_fragilis_NCTC9343 (cumbof/muODE): menaquinol-8 biosynthesis
Organism: an organism or community that the file does not name
3 reactions and 1 gene.

reaction | equation | compartment | EC | gene rule | PMID
rxn04674 | S-Adenosyl-L-methionine + Demethylphylloquinone -> H+ + S-Adenosyl-homocysteine + Vitamin K1 | cytosol | 2.1.1.163 | NC_003228_3_799 | -
S-adenosylmethione:2-demthylmenaquinole methyltransferase (menaquinone 8) | S-Adenosyl-L-methionine + 2-Demethylmenaquinol 8 -> H+ + S-Adenosyl-homocysteine + Menaquinol 8 | cytosol | 2.1.1.163 | NC_003228_3_799 | -
RXN-9220 | S-Adenosyl-L-methionine + 2-[(2E,6E,10E,14E,18E)-3,7,11,15,19,23-hexamethyltetracosa-2,6,10,14,18,22-hexaen-1-yl]naphthalene-1,4-diol -> H+ + S-Adenosyl-homocysteine + Menaquinol6 | cytosol | 2.1.1.163 | NC_003228_3_799 | -